gapfilled (petemeng/metagenomics-best-practices): Central Metabolism
Organism: an organism or community that the file does not name
5 reactions and 4 genes.
The model file names no subsystems; reactions are grouped by the subsystem or pathway that their identifiers have in BiGG, VMH, KEGG or MetaCyc, so a group may be only a fragment of its pathway.

reaction | equation | compartment | EC | gene rule | PMID
1,3-propanediol dehydrogenase | 3-Hydroxypropanal + H+ + NADH <=> 1,3-Propanediol + NAD+ | cytosol | 1.1.1.202 | SGB_016__k141_21198_28 | -
Oxidative decarboxylation of acetolacate chemical | (S)-2-Acetolactate + H+ + 0.5 O2 => CO2 + Diacetyl + H2O | cytosol | - | - | -
Isobutyryl-CoA mutase | Butanoyl-CoA <=> Isobutyryl-CoA | cytosol | 5.4.99.13 | - | -
Inositol 2-dehydrogenase | Myo-Inositol + NAD+ => 2-Inosose + H+ + NADH | cytosol | 1.1.1.18 | SGB_016__k141_12151_3 or SGB_016__k141_54983_21 | -
Pyruvate,phosphate dikinase. | ATP + Phosphate + Pyruvate => AMP + H+ + Phosphoenolpyruvate + Diphosphate | cytosol | 2.7.9.1 | SGB_016__k141_3460_25 | -

Genes: SGB_016__k141_21198_28, SGB_016__k141_12151_3, SGB_016__k141_54983_21, SGB_016__k141_3460_25